# Purine metabolism - Sphingobium sp. RAC03
KEGG pathway sphr00230
Organism: Sphingobium sp. RAC03 (Prokaryotes > Bacteria > Alphaproteobacteria > Sphingobium)
The steps and any description are KEGG's general ones. This genome's genes are matched to them by orthology.
Class: Metabolism > Nucleotide metabolism

## De novo purine biosynthesis, PRPP + glutamine => IMP (module M00048, complete in this genome)
1. 5-Phospho-alpha-D-ribose 1-diphosphate + L-Glutamine => 5-Phosphoribosylamine. 5-Phosphoribosylamine + Diphosphate + L-Glutamate <=> L-Glutamine + 5-Phospho-alpha-D-ribose 1-diphosphate + H2O (R01072, EC 2.4.2.14). Catalysed by amidophosphoribosyltransferase: purF (BSY17_2912).
2. 5-Phosphoribosylamine => 5'-Phosphoribosylglycinamide. ATP + 5-Phosphoribosylamine + Glycine <=> ADP + Orthophosphate + 5'-Phosphoribosylglycinamide (R04144, EC 6.3.4.13). Catalysed by phosphoribosylamine---glycine ligase: purD (BSY17_1502).
3. 5'-Phosphoribosylglycinamide => 5'-Phosphoribosyl-N-formylglycinamide. 10-Formyltetrahydrofolate + 5'-Phosphoribosylglycinamide <=> Tetrahydrofolate + 5'-Phosphoribosyl-N-formylglycinamide (R04325, EC 2.1.2.2). Catalysed by phosphoribosylglycinamide formyltransferase 1: purN (BSY17_1938).
4. 5'-Phosphoribosyl-N-formylglycinamide => 2-(Formamido)-N1-(5'-phosphoribosyl)acetamidine. ATP + 5'-Phosphoribosyl-N-formylglycinamide + L-Glutamine + H2O <=> ADP + Orthophosphate + 2-(Formamido)-N1-(5'-phosphoribosyl)acetamidine + L-Glutamate (R04463, EC 6.3.5.3). Catalysed by phosphoribosylformylglycinamidine synthase subunit PurS: purS (BSY17_2502); phosphoribosylformylglycinamidine synthase subunit PurQ / glutaminase: purQ (BSY17_2501); phosphoribosylformylglycinamidine synthase subunit PurL: purL (BSY17_2761).
5. 2-(Formamido)-N1-(5'-phosphoribosyl)acetamidine => Aminoimidazole ribotide. ATP + 2-(Formamido)-N1-(5'-phosphoribosyl)acetamidine <=> ADP + Orthophosphate + Aminoimidazole ribotide (R04208, EC 6.3.3.1). Catalysed by phosphoribosylformylglycinamidine cyclo-ligase: purM (BSY17_1937).
6. Aminoimidazole ribotide => 5-Carboxyamino-1-(5-phospho-D-ribosyl)imidazole. ATP + Aminoimidazole ribotide + HCO3- <=> ADP + Orthophosphate + 5-Carboxyamino-1-(5-phospho-D-ribosyl)imidazole (R07404, EC 6.3.4.18). Catalysed by 5-(carboxyamino)imidazole ribonucleotide synthase: purK (BSY17_376).
7. 5-Carboxyamino-1-(5-phospho-D-ribosyl)imidazole <=> 1-(5-Phospho-D-ribosyl)-5-amino-4-imidazolecarboxylate (R07405, EC 5.4.99.18). Catalysed by 5-(carboxyamino)imidazole ribonucleotide mutase: purE (BSY17_377).
8. 1-(5-Phospho-D-ribosyl)-5-amino-4-imidazolecarboxylate <=> 1-(5'-Phosphoribosyl)-5-amino-4-(N-succinocarboxamide)-imidazole. ATP + 1-(5-Phospho-D-ribosyl)-5-amino-4-imidazolecarboxylate + L-Aspartate <=> ADP + Orthophosphate + 1-(5'-Phosphoribosyl)-5-amino-4-(N-succinocarboxamide)-imidazole (R04591, EC 6.3.2.6). Catalysed by phosphoribosylaminoimidazole-succinocarboxamide synthase: purC (BSY17_2504).
9. 1-(5'-Phosphoribosyl)-5-amino-4-(N-succinocarboxamide)-imidazole <=> 1-(5'-Phosphoribosyl)-5-amino-4-imidazolecarboxamide. 1-(5'-Phosphoribosyl)-5-amino-4-(N-succinocarboxamide)-imidazole <=> Fumarate + 1-(5'-Phosphoribosyl)-5-amino-4-imidazolecarboxamide (R04559, EC 4.3.2.2). Catalysed by adenylosuccinate lyase: purB (BSY17_2835).
10. 1-(5'-Phosphoribosyl)-5-amino-4-imidazolecarboxamide => 1-(5'-Phosphoribosyl)-5-formamido-4-imidazolecarboxamide. 10-Formyltetrahydrofolate + 1-(5'-Phosphoribosyl)-5-amino-4-imidazolecarboxamide <=> Tetrahydrofolate + 1-(5'-Phosphoribosyl)-5-formamido-4-imidazolecarboxamide (R04560, EC 2.1.2.3). Catalysed by phosphoribosylaminoimidazolecarboxamide formyltransferase / IMP cyclohydrolase: purH (BSY17_1704).
11. 1-(5'-Phosphoribosyl)-5-formamido-4-imidazolecarboxamide <=> IMP. IMP + H2O <=> 1-(5'-Phosphoribosyl)-5-formamido-4-imidazolecarboxamide (R01127, EC 3.5.4.10). Catalysed by phosphoribosylaminoimidazolecarboxamide formyltransferase / IMP cyclohydrolase: purH.

## Adenine ribonucleotide degradation, AMP => Urate (module M00958, complete in this genome)
1. AMP => IMP. Reaction R00181. No gene is listed for this step.
2. IMP => Inosine. IMP + H2O <=> Inosine + Orthophosphate (R01126, EC 3.1.3.5). Catalysed by 5'/3'-nucleotidase: surE (BSY17_300).
3. From the substrate of step 1: AMP => Adenosine. AMP + H2O <=> Adenosine + Orthophosphate (R00183, EC 3.1.3.5). Catalysed by 5'/3'-nucleotidase: surE.
4. Adenosine => Inosine. Adenosine + H2O <=> Inosine + Ammonia (R01560, EC 3.5.4.4). Catalysed by purine-nucleoside/S-methyl-5'-thioadenosine phosphorylase / adenosine deaminase: BSY17_1364.
5. Inosine <=> Hypoxanthine. Inosine + Orthophosphate <=> Hypoxanthine + alpha-D-Ribose 1-phosphate (R01863, EC 2.4.2.1). Catalysed by purine-nucleoside/S-methyl-5'-thioadenosine phosphorylase / adenosine deaminase: BSY17_1364.
6. Hypoxanthine => Xanthine. Hypoxanthine + NAD+ + H2O <=> Xanthine + NADH + H+ (R01768, EC 1.17.1.4). Catalysed by xanthine dehydrogenase YagR molybdenum-binding subunit: BSY17_3637, BSY17_1215; xanthine dehydrogenase YagS FAD-binding subunit: BSY17_3636, BSY17_1214; xanthine dehydrogenase YagT iron-sulfur-binding subunit: BSY17_3635, BSY17_1213.
7. Xanthine => Urate. Xanthine + NAD+ + H2O <=> Urate + NADH + H+ (R02103, EC 1.17.1.4). Catalysed by xanthine dehydrogenase YagR molybdenum-binding subunit: BSY17_3637, BSY17_1215; xanthine dehydrogenase YagS FAD-binding subunit: BSY17_3636, BSY17_1214; xanthine dehydrogenase YagT iron-sulfur-binding subunit: BSY17_3635, BSY17_1213.

## Guanine ribonucleotide biosynthesis, IMP => GDP,GTP (module M00050, complete in this genome)
1. IMP => Xanthosine 5'-phosphate. IMP + NAD+ + H2O <=> Xanthosine 5'-phosphate + NADH + H+ (R01130, EC 1.1.1.205). Catalysed by IMP dehydrogenase: guaB (BSY17_726).
2. Xanthosine 5'-phosphate => GMP. ATP + Xanthosine 5'-phosphate + Ammonia <=> AMP + Diphosphate + GMP (R01230, EC 6.3.5.2). Catalysed by GMP synthase (glutamine-hydrolysing): guaA (BSY17_1587). Alternatively: ATP + Xanthosine 5'-phosphate + L-Glutamine + H2O <=> AMP + Diphosphate + GMP + L-Glutamate (R01231, EC 6.3.5.2). Catalysed by GMP synthase (glutamine-hydrolysing): guaA.
3. GMP <=> GDP. ATP + GMP <=> ADP + GDP (R00332, EC 2.7.4.8). Catalysed by guanylate kinase: gmk (BSY17_1109).
4. GDP <=> GTP. ATP + GDP <=> ADP + GTP (R00330, EC 2.7.4.6). Catalysed by nucleoside-diphosphate kinase: BSY17_2008.

## Adenine ribonucleotide biosynthesis, IMP => ADP,ATP (module M00049, complete in this genome)
1. IMP => N6-(1,2-Dicarboxyethyl)-AMP. GTP + IMP + L-Aspartate <=> GDP + Orthophosphate + N6-(1,2-Dicarboxyethyl)-AMP (R01135, EC 6.3.4.4). Catalysed by adenylosuccinate synthase: purA (BSY17_1653).
2. N6-(1,2-Dicarboxyethyl)-AMP => AMP. N6-(1,2-Dicarboxyethyl)-AMP <=> Fumarate + AMP (R01083, EC 4.3.2.2). Catalysed by adenylosuccinate lyase: purB.
3. AMP <=> ADP. ATP + AMP <=> 2 ADP (R00127, EC 2.7.4.3). Catalysed by adenylate kinase: BSY17_1266.
4. ADP <=> ATP. ATP + NDP <=> ADP + Nucleoside triphosphate (R00331, EC 2.7.4.6). Catalysed by nucleoside-diphosphate kinase: BSY17_2008.

## Deoxyribonucleotide biosynthesis, ADP/GDP/CDP/UDP => dATP/dGTP/dCTP/dUTP (module M00053, complete in this genome)
1. ADP => dADP. dADP + Thioredoxin disulfide + H2O <=> Thioredoxin + ADP (R02017, EC 1.17.4.1). Catalysed by ribonucleoside-diphosphate reductase alpha chain: BSY17_1810; ribonucleoside-diphosphate reductase beta chain: BSY17_1811.
2. dADP <=> dATP. ATP + dADP <=> ADP + dATP (R01137, EC 2.7.4.6). Catalysed by nucleoside-diphosphate kinase: BSY17_2008.
3. New starting compound: GDP => dGDP. dGDP + Thioredoxin disulfide + H2O <=> GDP + Thioredoxin (R02019, EC 1.17.4.1). Catalysed by ribonucleoside-diphosphate reductase alpha chain: BSY17_1810; ribonucleoside-diphosphate reductase beta chain: BSY17_1811.
4. dGDP <=> dGTP. ATP + dGDP <=> ADP + dGTP (R01857, EC 2.7.4.6). Catalysed by nucleoside-diphosphate kinase: BSY17_2008.
5. New starting compound: CDP => dCDP. dCDP + Thioredoxin disulfide + H2O <=> Thioredoxin + CDP (R02024, EC 1.17.4.1). Catalysed by ribonucleoside-diphosphate reductase alpha chain: BSY17_1810; ribonucleoside-diphosphate reductase beta chain: BSY17_1811.
6. dCDP => dCTP. ATP + dCDP <=> ADP + dCTP (R02326, EC 2.7.4.6). Catalysed by nucleoside-diphosphate kinase: BSY17_2008.
7. New starting compound: UDP => dUDP. dUDP + Thioredoxin disulfide + H2O <=> Thioredoxin + UDP (R02018, EC 1.17.4.1). Catalysed by ribonucleoside-diphosphate reductase alpha chain: BSY17_1810; ribonucleoside-diphosphate reductase beta chain: BSY17_1811.
8. dUDP => dUTP. ATP + dUDP <=> ADP + dUTP (R02331, EC 2.7.4.6). Catalysed by nucleoside-diphosphate kinase: BSY17_2008.

## Guanine ribonucleotide degradation, GMP => Urate (module M00959, partly present)
1. GMP => Guanosine. GMP + H2O <=> Guanosine + Orthophosphate (R01227, EC 3.1.3.5). Catalysed by 5'/3'-nucleotidase: surE.
2. Guanosine <=> Guanine. Guanosine + Orthophosphate <=> Guanine + alpha-D-Ribose 1-phosphate (R02147, EC 2.4.2.1). Catalysed by purine-nucleoside/S-methyl-5'-thioadenosine phosphorylase / adenosine deaminase: BSY17_1364.
3. Guanine => Xanthine. Reaction R01676. No gene is listed for this step.
4. Xanthine => Urate. Reaction R02103 (BSY17_3637, BSY17_1215, BSY17_3636, BSY17_1214, BSY17_3635, BSY17_1213), as in step 7 of module M00958.

## Further reactions
  5-Hydroxyisourate => 5-Hydroxy-2-oxo-4-ureido-2,5-dihydro-1H-imidazole-5-carboxylate. 5-Hydroxyisourate + H2O <=> 5-Hydroxy-2-oxo-4-ureido-2,5-dihydro-1H-imidazole-5-carboxylate (R06601, EC 3.5.2.17). Catalysed by 5-hydroxyisourate hydrolase: uraH (BSY17_2246).
  D-Ribose 5-phosphate => 5-Phospho-alpha-D-ribose 1-diphosphate. ATP + D-Ribose 5-phosphate <=> AMP + 5-Phospho-alpha-D-ribose 1-diphosphate (R01049, EC 2.7.6.1). Catalysed by ribose-phosphate pyrophosphokinase: prs (BSY17_1678).
  1-(5'-Phosphoribosyl)-5-amino-4-imidazolecarboxamide <=> 5-Amino-4-imidazolecarboxyamide. 1-(5'-Phosphoribosyl)-5-amino-4-imidazolecarboxamide + Diphosphate <=> 5-Amino-4-imidazolecarboxyamide + 5-Phospho-alpha-D-ribose 1-diphosphate (R04378, EC 2.4.2.7). Catalysed by adenine phosphoribosyltransferase: BSY17_805.
  AMP => Adenine. AMP + H2O <=> Adenine + D-Ribose 5-phosphate (R00182, EC 3.2.2.4). Catalysed by AMP nucleosidase: amn (BSY17_2970).
  dAMP <=> dADP. ATP + dAMP <=> ADP + dADP (R01547, EC 2.7.4.3). Catalysed by adenylate kinase: BSY17_1266.
  dAMP <=> Deoxyadenosine. dAMP + H2O <=> Deoxyadenosine + Orthophosphate (R02088, EC 3.1.3.5). Catalysed by 5'/3'-nucleotidase: surE.
  AMP <=> Adenine. AMP + Diphosphate <=> Adenine + 5-Phospho-alpha-D-ribose 1-diphosphate (R00190, EC 2.4.2.7). Catalysed by adenine phosphoribosyltransferase: BSY17_805.
  Adenosine <=> Adenine. Adenosine + Orthophosphate <=> Adenine + alpha-D-Ribose 1-phosphate (R01561, EC 2.4.2.1). Catalysed by purine-nucleoside/S-methyl-5'-thioadenosine phosphorylase / adenosine deaminase: BSY17_1364.
  Xanthosine 5'-phosphate => Xanthosine. Xanthosine 5'-phosphate + H2O <=> Xanthosine + Orthophosphate (R02719, EC 3.1.3.5). Catalysed by 5'/3'-nucleotidase: surE.
  Urea => HCO3- + Ammonia. Urea + 2 H2O <=> HCO3- + 2 Ammonia (R13420, EC 3.5.1.5). Catalysed by urease subunit alpha: ureC (BSY17_474); urease subunit beta: ureB (BSY17_473); urease subunit gamma: ureA1 (BSY17_471).
  ATP => AMP. ATP + H2O <=> AMP + Diphosphate (R00087, EC 3.6.1.9). Catalysed by nucleoside triphosphate diphosphatase: BSY17_3004.
  dGTP => dGMP. dGTP + H2O <=> dGMP + Diphosphate (R01855, EC 3.6.1.-). Catalysed by XTP/dITP diphosphohydrolase: rdgB (BSY17_721).
  dGMP <=> Deoxyguanosine. dGMP + H2O <=> Deoxyguanosine + Orthophosphate (R01968, EC 3.1.3.5). Catalysed by 5'/3'-nucleotidase: surE.
  dGMP <=> dGDP. ATP + dGMP <=> ADP + dGDP (R02090, EC 2.7.4.8). Catalysed by guanylate kinase: gmk.
  N6-Succino-2-amino-2'-deoxyadenylate => dZMP. N6-Succino-2-amino-2'-deoxyadenylate <=> dZMP + Fumarate (R12851, EC 4.3.2.2). Catalysed by adenylosuccinate lyase: purB.
  dZMP => dZDP. dZMP + ATP <=> dZDP + ADP (R12852, EC 2.7.4.8). Catalysed by guanylate kinase: gmk.
  dZDP => dZTP. dZDP + ATP <=> dZTP + ADP (R12853, EC 2.7.4.6). Catalysed by nucleoside-diphosphate kinase: BSY17_2008.
  dGTP => Deoxyguanosine. dGTP + H2O <=> Deoxyguanosine + Triphosphate (R01856, EC 3.1.5.1). Catalysed by dGTPase: dgt (BSY17_2304).
  GTP => GMP. GTP + H2O <=> GMP + Diphosphate (R00426, EC 3.6.1.9). Catalysed by nucleoside triphosphate diphosphatase: BSY17_3004.
  GTP => Guanosine 3'-diphosphate 5'-triphosphate. ATP + GTP <=> AMP + Guanosine 3'-diphosphate 5'-triphosphate (R00429, EC 2.7.6.5). Catalysed by GTP diphosphokinase / guanosine-3',5'-bis(diphosphate) 3'-diphosphatase: BSY17_2179.
  Guanosine 3'-diphosphate 5'-triphosphate <=> Guanosine 3',5'-bis(diphosphate). Guanosine 3'-diphosphate 5'-triphosphate + H2O <=> Guanosine 3',5'-bis(diphosphate) + Orthophosphate (R03409, EC 3.6.1.11, 3.6.1.40). Catalysed by exopolyphosphatase / guanosine-5'-triphosphate,3'-diphosphate pyrophosphatase: BSY17_1933, BSY17_1299.
  Guanosine 3',5'-bis(diphosphate) <=> GDP. Guanosine 3',5'-bis(diphosphate) + H2O <=> GDP + Diphosphate (R00336, EC 3.1.7.2). Catalysed by GTP diphosphokinase / guanosine-3',5'-bis(diphosphate) 3'-diphosphatase: BSY17_2179.
  IDP <=> ITP. ATP + IDP <=> ADP + ITP (R00722, EC 2.7.4.6). Catalysed by nucleoside-diphosphate kinase: BSY17_2008.
  ITP => IMP. ITP + H2O <=> IMP + Diphosphate (R00720, EC 3.6.1.66). Catalysed by XTP/dITP diphosphohydrolase: rdgB; nucleoside triphosphate diphosphatase: BSY17_3004.
  ADP-ribose => D-Ribose 5-phosphate. ADP-ribose + H2O <=> AMP + D-Ribose 5-phosphate (R01054, EC 3.6.1.13, 3.6.1.-). Catalysed by ADP-ribose diphosphatase: BSY17_2125.
  alpha-D-Ribose 1-phosphate <=> D-Ribose 5-phosphate (R01057, EC 5.4.2.2). Catalysed by phosphoglucomutase: pgm (BSY17_204).
  XTP => Xanthosine 5'-phosphate. XTP + H2O <=> Xanthosine 5'-phosphate + Diphosphate (R02720, EC 3.6.1.66). Catalysed by XTP/dITP diphosphohydrolase: rdgB.
  dIDP <=> dITP. ATP + dIDP <=> ADP + dITP (R03530, EC 2.7.4.6). Catalysed by nucleoside-diphosphate kinase: BSY17_2008.
  dITP => 2'-Deoxyinosine 5'-phosphate. dITP + H2O <=> 2'-Deoxyinosine 5'-phosphate + Diphosphate (R03531, EC 3.6.1.66). Catalysed by XTP/dITP diphosphohydrolase: rdgB.
  3'-AMP => Adenosine. 3'-AMP + H2O <=> Adenosine + Orthophosphate (R01562, EC 3.1.3.6). Catalysed by 5'/3'-nucleotidase: surE.
  Guanosine 3'-phosphate => Guanosine. Guanosine 3'-phosphate + H2O <=> Guanosine + Orthophosphate (R02148, EC 3.1.3.6). Catalysed by 5'/3'-nucleotidase: surE.
  Sulfate => Adenylyl sulfate. ATP + Sulfate <=> Diphosphate + Adenylyl sulfate (R00529, EC 2.7.7.4). Catalysed by bifunctional enzyme CysN/CysC: cysC (BSY17_680); sulfate adenylyltransferase subunit 2: cysD (BSY17_679).
  Adenylyl sulfate => 3'-Phosphoadenylyl sulfate. ATP + Adenylyl sulfate <=> ADP + 3'-Phosphoadenylyl sulfate (R00509, EC 2.7.1.25). Catalysed by bifunctional enzyme CysN/CysC: cysC.

## Modules complete in this genome
  De novo purine biosynthesis, PRPP + glutamine => IMP (M00048)
  Adenine ribonucleotide biosynthesis, IMP => ADP,ATP (M00049)
  Guanine ribonucleotide biosynthesis, IMP => GDP,GTP (M00050)
  Deoxyribonucleotide biosynthesis, ADP/GDP/CDP/UDP => dATP/dGTP/dCTP/dUTP (M00053)
  PRPP biosynthesis, ribose-5P => PRPP (M00005)
  Adenine ribonucleotide degradation, AMP => Urate (M00958)
